One subsystem of OptFlux repository model iYL1228, a genome-scale metabolic model of Klebsiella pneumoniae subsp. pneumoniae MGH 78578: 13 reactions and 21 genes.

1. fumarate reductase, EC 1.3.99.1
   2-Demethylmenaquinol 8 + Fumarate → 2-Demethylmenaquinone 8 + Succinate  (cytoplasm)
   Genes: KPN_04552 and KPN_04550 and KPN_04551 and KPN_04553

2. succinyl-CoA synthetase (ADP-forming), EC 6.2.1.5
   ATP + CoA + Succinate ⇌ ADP + Phosphate + Succinyl-CoA  (cytoplasm)
   Genes: KPN_00734 and KPN_00735

3. fumarase, EC 4.2.1.2
   Fumarate + H2O ⇌ L-Malate  (cytoplasm)
   Genes: KPN_01516 or KPN_01517

4. malate dehydrogenase, EC 1.1.1.299, 1.1.1.37
   L-Malate + NAD+ ⇌ H+ + NADH + Oxaloacetate  (cytoplasm)
   Genes: KPN_03644

5. citrate synthase, EC 2.3.3.1, 2.3.3.16, 2.3.3.3
   Acetyl-CoA + H2O + Oxaloacetate → Citrate + CoA + H+  (cytoplasm)
   Genes: KPN_00727

6. aconitase (half-reaction A, Citrate hydro-lyase), EC 4.2.1.3
   Citrate ⇌ cis-Aconitate + H2O  (cytoplasm)
   Genes: KPN_00124 or KPN_01272

7. aconitase (half-reaction B, Isocitrate hydro-lyase), EC 4.2.1.3
   cis-Aconitate + H2O ⇌ Isocitrate  (cytoplasm)
   Genes: KPN_00124 or KPN_01272

8. isocitrate dehydrogenase (NADP), EC 1.1.1.42
   Isocitrate + NADP+ ⇌ 2-Oxoglutarate + CO2 + NADPH  (cytoplasm)
   Genes: KPN_01144

9. 2-Oxogluterate dehydrogenase, EC 1.2.1.52, 1.2.4.2, 1.8.1.4
   2-Oxoglutarate + CoA + NAD+ → CO2 + NADH + Succinyl-CoA  (cytoplasm)
   Genes: KPN_00732 and KPN_00120 and KPN_00733

10. Citrate lyase, EC 4.1.3.6
   Citrate → Acetate + Oxaloacetate  (cytoplasm)
   Genes: KPN_00056 and KPN_00037 and KPN_00035 and KPN_00036

11. Malate dehydrogenase (ubiquinone 8 as acceptor)
   L-Malate + Ubiquinone-8 → Oxaloacetate + Ubiquinol-8  (cytoplasm)
   Genes: KPN_02629

12. Malate dehydrogenase (menaquinone 8 as acceptor)
   L-Malate + Menaquinone 8 → Menaquinol 8 + Oxaloacetate  (cytoplasm)
   Genes: KPN_02629

13. fumarate reductase
   Fumarate + Menaquinol 8 → Menaquinone 8 + Succinate  (cytoplasm)
   Genes: KPN_04552 and KPN_04551 and KPN_04550 and KPN_04553

Genes: KPN_00124, KPN_01272, KPN_00732, KPN_00120, KPN_00733, KPN_00056, KPN_00037, KPN_00035, KPN_00036, KPN_00727, KPN_04552, KPN_04551, KPN_04550, KPN_04553, KPN_01516, KPN_01517, KPN_01144, KPN_03644, KPN_02629, KPN_00734, KPN_00735

Subsystem: Citric Acid Cycle